AGORA2 Enterococcus faecalis UAA905: Vitamin B6 metabolism
Organism: Enterococcus faecalis UAA905
3 reactions and 2 genes.

1. 4-Hydroxy-L-threonine synthase (4HTHRS), EC 4.2.3.1
   H2O + O-Phospho-4-hydroxy-L-threonine => 4-Hydroxy-L-threonine + phosphate  (cytosol)
   Genes: SCO_RS13445

2. Erythronate 4-phosphate (4per) dehydrogenase (PERD), EC 1.1.1.290
   4-Phospho-D-erythronate + NAD+ <=> H+ + NADH + 2-Oxo-3-hydroxy-4-phosphobutanoate  (cytosol)
   Genes: 1157374.3.2569_4.peg

3. Pyridoxal Kinase (PYDXK), EC 2.7.1.35
   ATP + Pyridoxal => ADP + H+ + Pyridoxal 5-phosphate  (cytosol)